One subsystem of AGORA2 Bacillus amyloliquefaciens FZB42, a genome-scale metabolic model of Bacillus amyloliquefaciens FZB42, version 2.01: 4 reactions and 5 genes.

- 4-Aminobutanal + H2O + NAD+ => 4-Aminobutanoate + 2 H+ + NADH in the cytosol. Aminobutyraldehyde Dehydrogenase (EC 1.2.1.-, 1.2.1.19, 1.2.1.3), encoded by ytvI or RBAM_RS03795 or RBAM_RS09505 or deoR. Rhea 19108; KEGG R02549; MetaNetX MNXR95191.
- 4-Aminobutanal + H2O + NADP+ <=> 4-Aminobutanoate + 2 H+ + NADPH in the cytosol. 4-Aminobutyraldehyde:nad[c]+ oxidoreductase (EC 1.2.1.3), encoded by RBAM_RS03795 or ytvI or deoR or RBAM_RS09505. MetaNetX MNXR14923.
- L-aspartate + H+ => beta-alanine + CO2 in the cytosol. Aspartate 1-Decarboxylase (EC 4.1.1.11, 4.1.1.15), encoded by 326423.5.2071.peg. Rhea 19500; KEGG R00489; MetaNetX MNXR96077.
- beta-Aminopropion aldehyde + H2O + NAD+ => beta-alanine + 2 H+ + NADH in the cytosol. Beta-Aminopropion Aldehyde:NAD+ Oxidoreductase, encoded by RBAM_RS09505 or deoR or ytvI or RBAM_RS03795. MetaNetX MNXR95891.

Subsystem: Beta-alanine metabolism